MTB_iSM810_media7H9 (erolkavvas/iEK1011_materials), a genome-scale metabolic model of Mycobacterium tuberculosis H37Rv: subsystems with one or two reactions
The model file names no subsystems; reactions are grouped by the subsystem or pathway that their identifiers have in BiGG, VMH, KEGG or MetaCyc, so a group may be only a fragment of its pathway.

1. MNXR87026
   0.11 HEXACOSANOYL_COA + 0.22 HEXADECANOYL_COA + 0.11 9_HEXADECENOYL_COA + 0.11 OCTADECANOYL_COA + 0.11 9_OCTADECENOYL_COA + 0.11 EICOSANOYL_COA + 0.11 TETRACOSANOYL_COA + 0.11 NONADECANOYL_COA + 0.11 PENTADECANOYL_COA + 1.16 DAG → 1.1 PI + 1.1 COA + TAGbio  (cytoplasm)
   Genes: tgs1 [Rv3130c] or tgs2 [Rv3734c] or tgs3 [Rv3234c] or tgs4 [Rv3088] or Rv1760 or Rv2285 or Rv0221 or Rv3740c or Rv3087 or Rv3371 or Rv3480c or Rv3233c or Rv1425 or Rv0895 or Rv2484c
Subsystem: Fatty acid biosynthesis

1. Phosphate acyltransferase
   0.334 TRE6P + 0.334 MYCOLIPANOIC_ACP + 0.668 MYCOLIPENOYL_ACP + 0.668 MYCOLIPDIENOYL_ACP → 1.67 ACP + POLYACYLTREHALOSE  (cytoplasm)
Subsystem: Cell Wall/Membrane/Envelope Metabolism

1. iNJ661_FCOAH2
   formyl-coa → H + FOR + COA  (cytoplasm)
   Genes: tesB2 [Rv2605c]
2. iNJ661_CODH3
   FERI + 2 CO → 2 H + 2 CO2 + FERO  (cytoplasm)
   Genes: Rv0373c and Rv0374c and Rv0375c
Subsystem: Redox Metabolism

1. iNJ661_GLYCL
   NAD + THF + GLY → H + NADH + CO2 + METTHF + NH3  (cytoplasm)
   Genes: gcvH [Rv1826] Closed in the default model.
Subsystem: Folate Metabolism

1. iNJ661_GTMLT
   ALA + reduced glutathione → cysteinylglycine + 5-L-glutamyl-L-alanine  (cytoplasm)
   Genes: ggtA [Rv0773c] and ggtB [Rv2394]
Subsystem: Other Amino Acid Metabolism

1. R116
   3 NADH + NO2 → 3 NAD + NH3  (cytoplasm)
   Genes: nirB [Rv0252] or nirD [Rv0253]
Subsystem: Nitrogen Metabolism

1. Androst_HsaD
   49DSHA → DOHNAA + (2E,4E)-2-Hydroxyhexa-2,4-dienoate  (cytoplasm)
Subsystem: Rv3569c

1. Androst_HsaEFG
   (2E,4E)-2-Hydroxyhexa-2,4-dienoate → PYR + PROPANOATE  (cytoplasm)
Subsystem: Rv3536c and Rv3534c and Rv3535c

1. DOHNAA_fadD3
   ATP + COA + DOHNAA → PPi + AMP + 9,17-dioxo-1,2,3,4,10,19-hexanorandrostan-5-oyl_COA  (cytoplasm)
2. DOHNAA_hydroxy
   H + NADPH + 9,17-dioxo-1,2,3,4,10,19-hexanorandrostan-5-oyl_COA → NADP + 5-hydroxy-3-[(3aS,4S,5R,7aS)-7a-methyl-1,5-dioxo-octahydro-1H-iden-4-yl]propanoyl_COA  (cytoplasm)
Subsystem: Rv3561

1. DOHNAA_fadE30
   FAD + 5-hydroxy-3-[(3aS,4S,5R,7aS)-7a-methyl-1,5-dioxo-octahydro-1H-iden-4-yl]propanoyl_COA → FADH2 + (2E)-3-[(3aS,4S,5R,7aS)-5-hydroxy-7a-methyl-1-oxo-octahydro-1H-iden-4-yl]prop-2-enoyl_COA  (cytoplasm)
Subsystem: Rv3560c